Nucleotide metabolism - Adhaeretor mobilis
KEGG pathway amob01232
Organism: Adhaeretor mobilis (Prokaryotes > Bacteria > Planctomycetota > Adhaeretor)
Derived from the reference map by orthology, which does not show that the pathway is active here.
Class: Pathway map

Guanine ribonucleotide biosynthesis, IMP => GDP,GTP (module M00050, complete in this genome)
1. IMP => Xanthosine 5'-phosphate. IMP + NAD+ + H2O <=> Xanthosine 5'-phosphate + NADH + H+ (R01130, EC 1.1.1.205). Catalysed by IMP dehydrogenase: guaB (HG15A2_38710).
2. Xanthosine 5'-phosphate => GMP. ATP + Xanthosine 5'-phosphate + Ammonia <=> AMP + Diphosphate + GMP (R01230, EC 6.3.5.2). Catalysed by GMP synthase (glutamine-hydrolysing): guaA (HG15A2_34680). Alternatively: ATP + Xanthosine 5'-phosphate + L-Glutamine + H2O <=> AMP + Diphosphate + GMP + L-Glutamate (R01231, EC 6.3.5.2). Catalysed by GMP synthase (glutamine-hydrolysing): guaA.
3. GMP <=> GDP. ATP + GMP <=> ADP + GDP (R00332, EC 2.7.4.8). Catalysed by guanylate kinase: gmk (HG15A2_21860).
4. GDP <=> GTP. ATP + GDP <=> ADP + GTP (R00330, EC 2.7.4.6). Catalysed by nucleoside-diphosphate kinase: ndk (HG15A2_27190).

Pyrimidine ribonucleotide biosynthesis, UMP => UDP/UTP,CDP/CTP (module M00052, complete in this genome)
1. UMP <=> UDP. ATP + UMP <=> ADP + UDP (R00158, EC 2.7.4.22). Catalysed by uridylate kinase: pyrH (HG15A2_11050).
2. UDP <=> UTP. ATP + UDP <=> ADP + UTP (R00156, EC 2.7.4.6). Catalysed by nucleoside-diphosphate kinase: ndk.
3. UTP => CTP. ATP + UTP + Ammonia <=> ADP + Orthophosphate + CTP (R00571, EC 6.3.4.2). Catalysed by CTP synthase: pyrG (HG15A2_13650). Alternatively: ATP + UTP + L-Glutamine + H2O <=> ADP + Orthophosphate + CTP + L-Glutamate (R00573, EC 6.3.4.2). Catalysed by CTP synthase: pyrG.
4. CTP <=> CDP. ATP + CDP <=> ADP + CTP (R00570, EC 2.7.4.6). Catalysed by nucleoside-diphosphate kinase: ndk.

Adenine ribonucleotide biosynthesis, IMP => ADP,ATP (module M00049, complete in this genome)
1. IMP => N6-(1,2-Dicarboxyethyl)-AMP. GTP + IMP + L-Aspartate <=> GDP + Orthophosphate + N6-(1,2-Dicarboxyethyl)-AMP (R01135, EC 6.3.4.4). Catalysed by adenylosuccinate synthase: purA (HG15A2_11150).
2. N6-(1,2-Dicarboxyethyl)-AMP => AMP. N6-(1,2-Dicarboxyethyl)-AMP <=> Fumarate + AMP (R01083, EC 4.3.2.2). Catalysed by adenylosuccinate lyase: purB (HG15A2_33360).
3. AMP <=> ADP. ATP + AMP <=> 2 ADP (R00127, EC 2.7.4.3). Catalysed by adenylate kinase: adk_1 (HG15A2_00490), adk_2 (HG15A2_31470), adk_3 (HG15A2_48480).
4. ADP <=> ATP. ATP + NDP <=> ADP + Nucleoside triphosphate (R00331, EC 2.7.4.6). Catalysed by nucleoside-diphosphate kinase: ndk.

Deoxyribonucleotide biosynthesis, ADP/GDP/CDP/UDP => dATP/dGTP/dCTP/dUTP (module M00053, partly present)
1. ADP => dADP. dADP + Thioredoxin disulfide + H2O <=> Thioredoxin + ADP (R02017, EC 1.17.4.1). Catalysed by ribonucleoside-diphosphate reductase alpha chain: nrdJ (HG15A2_46580).
2. dADP <=> dATP. ATP + dADP <=> ADP + dATP (R01137, EC 2.7.4.6). Catalysed by nucleoside-diphosphate kinase: ndk.
3. New starting compound: GDP => dGDP. dGDP + Thioredoxin disulfide + H2O <=> GDP + Thioredoxin (R02019, EC 1.17.4.1). Catalysed by ribonucleoside-diphosphate reductase alpha chain: nrdJ.
4. dGDP <=> dGTP. ATP + dGDP <=> ADP + dGTP (R01857, EC 2.7.4.6). Catalysed by nucleoside-diphosphate kinase: ndk.
5. New starting compound: CDP => dCDP. dCDP + Thioredoxin disulfide + H2O <=> Thioredoxin + CDP (R02024, EC 1.17.4.1). Catalysed by ribonucleoside-diphosphate reductase alpha chain: nrdJ.
6. dCDP <=> dCTP. ATP + dCDP <=> ADP + dCTP (R02326, EC 2.7.4.6). Catalysed by nucleoside-diphosphate kinase: ndk.
7. New starting compound: UDP <=> dUDP. dUDP + Thioredoxin disulfide + H2O <=> Thioredoxin + UDP (R02018, EC 1.17.4.1). Catalysed by ribonucleoside-diphosphate reductase alpha chain: nrdJ.
8. dUDP <=> dUTP. ATP + dUDP <=> ADP + dUTP (R02331, EC 2.7.4.6). Catalysed by nucleoside-diphosphate kinase: ndk.

Pyrimidine deoxyribonucleotide biosynthesis, UDP => dTTP (module M00938, partly present)
1. UDP <=> dUDP. Reaction R02018 (nrdJ), as in step 7 of module M00053.
2. dUDP <=> dUTP. Reaction R02331 (ndk), as in step 8 of module M00053.
3. dUTP => dUMP. Reaction R02100. No gene is listed for this step.
4. dUMP => dTMP. dUMP + 5,10-Methylenetetrahydrofolate <=> Dihydrofolate + dTMP (R02101, EC 2.1.1.45). Catalysed by thymidylate synthase: thyA (HG15A2_44000).
5. dTMP => dTDP. ATP + dTMP <=> ADP + dTDP (R02094, EC 2.7.4.9). Catalysed by dTMP kinase: tmk (HG15A2_06930).
6. dTDP <=> dTTP. ATP + dTDP <=> ADP + dTTP (R02093, EC 2.7.4.6). Catalysed by nucleoside-diphosphate kinase: ndk.

Adenine ribonucleotide degradation, AMP => Urate (module M00958, partly present)
1. AMP => IMP. Reaction R00181. No gene is listed for this step.
2. IMP => Inosine. IMP + H2O <=> Inosine + Orthophosphate (R01126, EC 3.1.3.5). Catalysed by 5'-nucleotidase: nagD (HG15A2_37850); 5'/3'-nucleotidase: surE (HG15A2_34670).
3. From the substrate of step 1: AMP => Adenosine. AMP + H2O <=> Adenosine + Orthophosphate (R00183, EC 3.1.3.5). Catalysed by 5'-nucleotidase: nagD; 5'/3'-nucleotidase: surE.
4. Adenosine => Inosine. Reaction R01560. No gene is listed for this step.
5. Inosine <=> Hypoxanthine. Inosine + Orthophosphate <=> Hypoxanthine + alpha-D-Ribose 1-phosphate (R01863, EC 2.4.2.1). Catalysed by purine-nucleoside phosphorylase: punA_1 (HG15A2_18850), punA_2 (HG15A2_18860).
6. Hypoxanthine => Xanthine. Hypoxanthine + NAD+ + H2O <=> Xanthine + NADH + H+ (R01768, EC 1.17.1.4). Catalysed by xanthine dehydrogenase small subunit: ndhF (HG15A2_03720); xanthine dehydrogenase large subunit: xdhA (HG15A2_03730).
7. Xanthine => Urate. Xanthine + NAD+ + H2O <=> Urate + NADH + H+ (R02103, EC 1.17.1.4). Catalysed by xanthine dehydrogenase small subunit: ndhF; xanthine dehydrogenase large subunit: xdhA.

Guanine ribonucleotide degradation, GMP => Urate (module M00959, partly present)
1. GMP => Guanosine. GMP + H2O <=> Guanosine + Orthophosphate (R01227, EC 3.1.3.5). Catalysed by 5'-nucleotidase: nagD; 5'/3'-nucleotidase: surE.
2. Guanosine <=> Guanine. Guanosine + Orthophosphate <=> Guanine + alpha-D-Ribose 1-phosphate (R02147, EC 2.4.2.1). Catalysed by purine-nucleoside phosphorylase: punA_1, punA_2.
3. Guanine => Xanthine. Reaction R01676. No gene is listed for this step.
4. Xanthine => Urate. Reaction R02103 (ndhF, xdhA), as in step 7 of module M00958.

Further reactions
- AMP => Adenine. AMP + H2O <=> Adenine + D-Ribose 5-phosphate (R00182, EC 3.2.2.4). Catalysed by AMP nucleosidase: amn (HG15A2_18800).
- Adenine => Hypoxanthine. Adenine + H2O <=> Hypoxanthine + Ammonia (R01244, EC 3.5.4.2). Catalysed by adenine deaminase: adeC (HG15A2_19130).
- Hypoxanthine => IMP. IMP + Diphosphate <=> Hypoxanthine + 5-Phospho-alpha-D-ribose 1-diphosphate (R01132, EC 2.4.2.8). Catalysed by hypoxanthine phosphoribosyltransferase: hpt (HG15A2_19560).
- dGTP => Deoxyguanosine. dGTP + H2O <=> Deoxyguanosine + Triphosphate (R01856, EC 3.1.5.1). Catalysed by dGTPase: dgt (HG15A2_06500).
- dGMP => Deoxyguanosine. dGMP + H2O <=> Deoxyguanosine + Orthophosphate (R01968, EC 3.1.3.5). Catalysed by 5'-nucleotidase: nagD; 5'/3'-nucleotidase: surE.
- Deoxyguanosine <=> Guanine. Deoxyguanosine + Orthophosphate <=> Guanine + 2-Deoxy-D-ribose 1-phosphate (R01969, EC 2.4.2.1). Catalysed by purine-nucleoside phosphorylase: punA_1, punA_2.
- Guanine => GMP. GMP + Diphosphate <=> Guanine + 5-Phospho-alpha-D-ribose 1-diphosphate (R01229, EC 2.4.2.8). Catalysed by hypoxanthine phosphoribosyltransferase: hpt.
- dGMP <=> dGDP. ATP + dGMP <=> ADP + dGDP (R02090, EC 2.7.4.8). Catalysed by guanylate kinase: gmk.
- Cytosine => Uracil. Cytosine + H2O <=> Uracil + Ammonia (R00974, EC 3.5.4.1). Catalysed by cytosine/creatinine deaminase: HG15A2_39350; cytosine/creatinine deaminase: tadA_2 (HG15A2_19110).
- Uracil => UMP. UMP + Diphosphate <=> Uracil + 5-Phospho-alpha-D-ribose 1-diphosphate (R00966, EC 2.4.2.9). Catalysed by uracil phosphoribosyltransferase: upp (HG15A2_19540).
- UMP => Uridine. UMP + H2O <=> Uridine + Orthophosphate (R00963, EC 3.1.3.5). Catalysed by 5'-nucleotidase: nagD; 5'/3'-nucleotidase: surE.
- Uridine <=> Uracil. Uridine + Orthophosphate <=> Uracil + alpha-D-Ribose 1-phosphate (R01876, EC 2.4.2.2). Catalysed by pyrimidine-nucleoside phosphorylase: pdp (HG15A2_19580).
- CMP => Cytidine. CMP + H2O <=> Cytidine + Orthophosphate (R00511, EC 3.1.3.5). Catalysed by 5'-nucleotidase: nagD; 5'/3'-nucleotidase: surE.
- CMP <=> CDP. ATP + CMP <=> ADP + CDP (R00512, EC 2.7.4.25). Catalysed by CMP/dCMP kinase: cmk (HG15A2_12630).
- Cytidine => Uridine. Cytidine + H2O <=> Uridine + Ammonia (R01878, EC 3.5.4.5). Catalysed by cytidine deaminase: cdd (HG15A2_19570).
- Cytidine <=> Cytosine. Cytidine + Orthophosphate <=> Cytosine + alpha-D-Ribose 1-phosphate (R02296, EC 2.4.2.2). Catalysed by pyrimidine-nucleoside phosphorylase: pdp.
- dUMP => dUDP. ATP + dUMP <=> ADP + dUDP (R02098, EC 2.7.4.9). Catalysed by dTMP kinase: tmk.
- dUMP => Deoxyuridine. dUMP + H2O <=> Deoxyuridine + Orthophosphate (R02102, EC 3.1.3.5). Catalysed by 5'-nucleotidase: nagD; 5'/3'-nucleotidase: surE.
- dCMP => Deoxycytidine. dCMP + H2O <=> Deoxycytidine + Orthophosphate (R01664, EC 3.1.3.5). Catalysed by 5'-nucleotidase: nagD; 5'/3'-nucleotidase: surE.
- dCMP <=> dCDP. ATP + dCMP <=> ADP + dCDP (R01665, EC 2.7.4.25). Catalysed by CMP/dCMP kinase: cmk.
- Deoxycytidine => Deoxyuridine. Deoxycytidine + H2O <=> Deoxyuridine + Ammonia (R02485, EC 3.5.4.5). Catalysed by cytidine deaminase: cdd.
- dCTP => dUTP. dCTP + H2O <=> dUTP + Ammonia (R02325, EC 3.5.4.13). Catalysed by dCTP deaminase: dcd (HG15A2_18440).
- dTMP => Thymidine. dTMP + H2O <=> Thymidine + Orthophosphate (R01569, EC 3.1.3.5). Catalysed by 5'-nucleotidase: nagD; 5'/3'-nucleotidase: surE.
- Thymidine <=> Thymine. Thymidine + Orthophosphate <=> Thymine + 2-Deoxy-D-ribose 1-phosphate (R01570, EC 2.4.2.2). Catalysed by pyrimidine-nucleoside phosphorylase: pdp.
- dTTP => dTMP. dTTP + H2O <=> dTMP + Diphosphate (R11323, EC 3.6.1.-). Catalysed by nucleoside triphosphate pyrophosphatase: yhdE (HG15A2_28320).
- Adenosine <=> Adenine. Adenosine + Orthophosphate <=> Adenine + alpha-D-Ribose 1-phosphate (R01561, EC 2.4.2.1). Catalysed by purine-nucleoside phosphorylase: punA_1, punA_2.
- Xanthine => Xanthosine 5'-phosphate. Xanthosine 5'-phosphate + Diphosphate <=> Xanthine + 5-Phospho-alpha-D-ribose 1-diphosphate (R02142, EC 2.4.2.8). Catalysed by hypoxanthine phosphoribosyltransferase: hpt.
- Xanthosine 5'-phosphate => Xanthosine. Xanthosine 5'-phosphate + H2O <=> Xanthosine + Orthophosphate (R02719, EC 3.1.3.5). Catalysed by 5'-nucleotidase: nagD; 5'/3'-nucleotidase: surE.
- Xanthosine <=> Xanthine. Xanthosine + Orthophosphate <=> Xanthine + alpha-D-Ribose 1-phosphate (R02297, EC 2.4.2.1). Catalysed by purine-nucleoside phosphorylase: punA_1, punA_2.
- UTP => UMP. UTP + H2O <=> UMP + Diphosphate (R00662, EC 3.6.1.-). Catalysed by nucleoside triphosphate pyrophosphatase: yhdE.
- CTP => CMP. CTP + H2O <=> CMP + Diphosphate (R00515, EC 3.6.1.-). Catalysed by nucleoside triphosphate pyrophosphatase: yhdE.
- XTP => Xanthosine 5'-phosphate. XTP + H2O <=> Xanthosine 5'-phosphate + Diphosphate (R02720, EC 3.6.1.66). Catalysed by XTP/dITP diphosphohydrolase: HG15A2_11550.
- dIDP <=> dITP. ATP + dIDP <=> ADP + dITP (R03530, EC 2.7.4.6). Catalysed by nucleoside-diphosphate kinase: ndk.
- dITP => 2'-Deoxyinosine 5'-phosphate. dITP + H2O <=> 2'-Deoxyinosine 5'-phosphate + Diphosphate (R03531, EC 3.6.1.66). Catalysed by XTP/dITP diphosphohydrolase: HG15A2_11550.
- 2'-Deoxyinosine 5'-phosphate => Deoxyinosine. 2'-Deoxyinosine 5'-phosphate + H2O <=> Deoxyinosine + Orthophosphate (R12958, EC 3.1.3.5). Catalysed by 5'-nucleotidase: nagD; 5'/3'-nucleotidase: surE.
- Deoxyinosine <=> Hypoxanthine. Deoxyinosine + Orthophosphate <=> Hypoxanthine + 2-Deoxy-D-ribose 1-phosphate (R02748, EC 2.4.2.1). Catalysed by purine-nucleoside phosphorylase: punA_1, punA_2.
- IDP <=> ITP. ATP + IDP <=> ADP + ITP (R00722, EC 2.7.4.6). Catalysed by nucleoside-diphosphate kinase: ndk.
- dAMP <=> dADP. ATP + dAMP <=> ADP + dADP (R01547, EC 2.7.4.3). Catalysed by adenylate kinase: adk_1, adk_2, adk_3.
- dAMP => Deoxyadenosine. dAMP + H2O <=> Deoxyadenosine + Orthophosphate (R02088, EC 3.1.3.5). Catalysed by 5'-nucleotidase: nagD; 5'/3'-nucleotidase: surE.
- Deoxyadenosine <=> Adenine. Deoxyadenosine + Orthophosphate <=> Adenine + 2-Deoxy-D-ribose 1-phosphate (R02557, EC 2.4.2.1). Catalysed by purine-nucleoside phosphorylase: punA_1, punA_2.

Modules complete in this genome
- Adenine ribonucleotide biosynthesis, IMP => ADP,ATP (M00049)
- Guanine ribonucleotide biosynthesis, IMP => GDP,GTP (M00050)
- Pyrimidine ribonucleotide biosynthesis, UMP => UDP/UTP,CDP/CTP (M00052)
